Linoleic acid metabolism in an organism or community that the file does not name
Subsystem of model_An gapfilled from CarveMe reactions (pramotec/GSMN_chlamy), a genome-scale metabolic model of an organism or community that the file does not name. It holds 4 reactions.
The model file names no subsystems; reactions are grouped by the subsystem or pathway that their identifiers have in BiGG, VMH, KEGG or MetaCyc, so a group may be only a fragment of its pathway.

reaction | equation | compartment | EC | gene rule | PMID
linoleate 13-lipoxygenase | linoleic acid (all cis C18:2) n-6 + O2 => (9Z,11E)-(13S)-13-Hydroperoxyoctadeca-9,11-dienoic acid | cytosol | 1.13.11.12, 1.13.11.33 | - | -
13-HPODE dehydratase | (9Z,11E)-(13S)-13-Hydroperoxyoctadeca-9,11-dienoic acid + 2 H+ => (9Z,11E)-(13S)-13-Hydroxyoctadeca-9,11-dienoic acid + H2O | cytosol | - | - | -
13-HODE:NAD oxidoreductase | (9Z,11E)-(13S)-13-Hydroxyoctadeca-9,11-dienoic acid + NAD+ => (9Z,11E)-13-Oxooctadeca-9,11-dienoic acid + H+ + NADH | cytosol | 1.1.1.- | - | -
linoleoyl-CoA delta6-desaturase | H+ + linoleic acid (all cis C18:2) n-6 + NADH + O2 => 2 H2O + gamma-linolenic acid + NAD+ | cytosol | - | - | -